Lipopolysaccharide biosynthesis in Dyadobacter beijingensis DSM 21582
Subsystem of AGORA 1.03 Dyadobacter beijingensis DSM 21582, a genome-scale metabolic model of Dyadobacter beijingensis DSM 21582. It holds 30 reactions and 16 genes.

1. 3-deoxy-D-manno-octulosonic-acid 8-phosphate synthease, reversible
   D-Arabinose 5-phosphate + H2O + Phosphoenolpyruvate <-> 3-Deoxy-D-manno-octulosonate 8-phosphate + phosphate  (cytosol)
   Genes: g.29596.CDS.6133

2. 3-deoxy-manno-octulosonate-8-phosphatase, EC 3.1.3.45
   H2O + 3-Deoxy-D-manno-octulosonate 8-phosphate -> 3-Deoxy-D-manno-2-octulosonate + phosphate  (cytosol)
   Genes: g.29596.CDS.5116

3. 3-deoxy-manno-octulosonate cytidylyltransferase, EC 2.7.7.38
   CTP + 3-Deoxy-D-manno-2-octulosonate -> CMP-3-deoxy-D-manno-octulosonate + Diphosphate  (cytosol)
   Genes: g.29596.CDS.2289 or g.29596.CDS.262

4. 3-deoxy-D-manno-octulosonic acid transferase
   CMP-3-deoxy-D-manno-octulosonate + KDO-lipid IV(A) <-> CMP + H+ + KDO(2)-lipid IV(A)  (cytosol)
   Genes: g.29596.CDS.341

5. Endotoxin Synthesis (lauroyl transferase), EC 2.3.1.241
   Dodecanoyl-ACP (n-C12:0ACP) + KDO(2)-lipid IV(A) -> acyl carrier protein + KDO(2)-lipid IV(A) with laurate  (cytosol)
   Genes: g.29596.CDS.4788 or g.29596.CDS.694 or g.29596.CDS.2594

6. Endotoxin Synthesis (myristoyl transferase), EC 2.3.1.243
   KDO(2)-lipid IV(A) with laurate + Myristoyl-ACP (n-C14:0ACP) -> acyl carrier protein + KDO(2)-lipid (A)  (cytosol)
   Genes: unknown gene

7. heptosyltransferase I (LPS core synthesis), EC 2.4
   ADP-L-glycero-D-manno-heptose + KDO(2)-lipid (A) -> ADP + H+ + heptosyl-kdo2-lipidA  (cytosol)
   Genes: unknown gene

8. heptosyltransferase II (LPS core synthesis), EC 2
   ADP-L-glycero-D-manno-heptose + heptosyl-kdo2-lipidA -> ADP + H+ + heptosyl-heptosyl-kdo2-lipidA  (cytosol)
   Genes: g.29596.CDS.417

9. LPS heptose kinase I (LPS core synthesis)
   ATP + heptosyl-heptosyl-kdo2-lipidA -> ADP + H+ + phospho-heptosyl-heptosyl-kdo2-lipidA  (cytosol)
   Genes: unknown gene

10. heptosyltransferase III (LPS core synthesis)
   ADP-L-glycero-D-manno-heptose + phospho-heptosyl-heptosyl-kdo2-lipidA -> ADP + H+ + heptosyl-phospho-heptosyl-heptosyl-kdo2-lipidA  (cytosol)
   Genes: unknown gene

11. LPS heptose kinase II (LPS core synthesis)
   ATP + heptosyl-phospho-heptosyl-heptosyl-kdo2-lipidA -> ADP + H+ + phospho-heptosyl-phospho-heptosyl-heptosyl-kdo2-lipidA  (cytosol)
   Genes: unknown gene

12. 3-deoxy-D-manno-octulosonic acid transferase III (LPS core biosynthesis)
   CMP-3-deoxy-D-manno-octulosonate + phospho-heptosyl-phospho-heptosyl-heptosyl-kdo2-lipidA -> CMP + H+ + kdo-phospho-heptosyl-phospho-heptosyl-heptosyl-kdo2-lipidA  (cytosol)
   Genes: unknown gene

13. rhamnosyltransferase I (LPS core biosynthesis)
   dTDP-L-rhamnose + kdo-phospho-heptosyl-phospho-heptosyl-heptosyl-kdo2-lipidA -> dTDP + H+ + inner core oligosaccharide lipid A (E coli)  (cytosol)
   Genes: unknown gene

14. glucosyltransferase I (LPS core synthesis)
   inner core oligosaccharide lipid A (E coli) + UDPglucose -> glucosyl-inner core oligosaccharide lipid A + H+ + UDP  (cytosol)
   Genes: unknown gene

15. galactosyltransferase I (LPS core synthesis)
   glucosyl-inner core oligosaccharide lipid A + UDPglucose -> galactosyl-glucosyl-inner core oligosaccharide lipid A + H+ + UDP  (cytosol)
   Genes: unknown gene

16. glucosyltransferase II (LPS core synthesis)
   galactosyl-glucosyl-inner core oligosaccharide lipid A + UDPglucose -> glucosyl-galactosyl-glucosyl-inner core oligosaccharide lipid A + H+ + UDP  (cytosol)
   Genes: unknown gene

17. glucosyltransferase III (LPS core synthesis)
   glucosyl-galactosyl-glucosyl-inner core oligosaccharide lipid A + UDPglucose -> glucosyl-glucosyl-galactosyl-glucosyl-inner core oligosaccharide lipid A + H+ + UDP  (cytosol)
   Genes: unknown gene

18. heptosyltransferase IV (LPS core synthesis), EC 2.4.1.56
   ADP-L-glycero-D-manno-heptose + glucosyl-glucosyl-galactosyl-glucosyl-inner core oligosaccharide lipid A -> ADP + core oligosaccharide lipid A + H+  (cytosol)
   Genes: unknown gene

19. 3-deoxy-D-manno-octulosonic acid transferase, EC 2.4.99.12
   CMP-3-deoxy-D-manno-octulosonate + 2,3,23-Tetrakis(beta-hydroxymyristoyl)-D-glucosaminyl-1,6-beta-D-glucosamine 1,4-bisphosphate -> CMP + H+ + KDO-lipid IV(A)  (cytosol)
   Genes: g.29596.CDS.341

20. sedoheptulose 7-phosphate isomerase (reversible)
   Sedoheptulose 7-phosphate <-> D-Glycero-D-manno-heptose 7-phosphate  (cytosol)
   Genes: unknown gene

21. D-glycero-D-manno-heptose 7-phosphate kinase
   ATP + D-Glycero-D-manno-heptose 7-phosphate -> ADP + D-Glycero-D-manno-heptose 1,7-bisphosphate + H+  (cytosol)
   Genes: unknown gene

22. D-glycero-D-manno-heptose 1,7-bisphosphate phosphatase
   D-Glycero-D-manno-heptose 1,7-bisphosphate + H2O -> D-Glycero-D-manno-heptose 1-phosphate + phosphate  (cytosol)
   Genes: unknown gene

23. D-glycero-D-manno-hepose 1-phosphate adenyltransferase, EC 2.7.7.70
   ATP + D-Glycero-D-manno-heptose 1-phosphate + H+ -> ADP-D-glycero-D-manno-heptose + Diphosphate  (cytosol)
   Genes: unknown gene

24. ADP-D-glycero-D-manno-heptose epimerase, EC 5.1.3.20
   ADP-D-glycero-D-manno-heptose -> ADP-L-glycero-D-manno-heptose  (cytosol)
   Genes: g.29596.CDS.263

25. dTDP-4-dehydrorhamnose reductase, reversible
   dTDP-4-dehydro-6-deoxy-L-mannose(2-) + H+ + NADPH <-> dTDP-L-rhamnose + NADP+  (cytosol)
   Genes: (g.29596.CDS.4902 or g.29596.CDS.909) or (g.29596.CDS.909 or g.29596.CDS.4902)

26. UDP-3-O-acetylglucosamine deacetylase, EC 3.5.1.108
   H2O + UDP-3-O-(3-hydroxytetradecanoyl)-N-acetylglucosamine -> acetate + UDP-3-O-(3-hydroxytetradecanoyl)-D-glucosamine  (cytosol)
   Genes: unknown gene

27. UDP-3-O-(3-hydroxymyristoyl)glucosamine acyltransferase, EC 2.3.1.191
   (R)-3-Hydroxytetradecanoyl-[acyl-carrier protein] + UDP-3-O-(3-hydroxytetradecanoyl)-D-glucosamine -> acyl carrier protein + H+ + UDP-2,3-bis(3-hydroxytetradecanoyl)glucosamine  (cytosol)
   Genes: g.29596.CDS.977

28. Lipid A disaccaride synthase, EC 2.4.1.182
   2,3-Bis(3-hydroxytetradecanoyl)-beta-D-glucosaminyl 1-phosphate + UDP-2,3-bis(3-hydroxytetradecanoyl)glucosamine -> H+ + Lipid A Disaccharide + UDP  (cytosol)
   Genes: g.29596.CDS.226

29. Tetraacyldisaccharide 4kinase, EC 2.7.1.130
   ATP + Lipid A Disaccharide -> ADP + H+ + 2,3,23-Tetrakis(beta-hydroxymyristoyl)-D-glucosaminyl-1,6-beta-D-glucosamine 1,4-bisphosphate  (cytosol)
   Genes: g.29596.CDS.942

30. UDP-sugar hydrolase, EC 3.6.1.54
   H2O + UDP-2,3-bis(3-hydroxytetradecanoyl)glucosamine -> 2 H+ + 2,3-Bis(3-hydroxytetradecanoyl)-beta-D-glucosaminyl 1-phosphate + UMP  (cytosol)
   Genes: g.29596.CDS.269

Genes: g.29596.CDS.263, g.29596.CDS.341, g.29596.CDS.4788, g.29596.CDS.694, g.29596.CDS.2594, g.29596.CDS.417, g.29596.CDS.2289, g.29596.CDS.262, g.29596.CDS.5116, g.29596.CDS.6133, g.29596.CDS.226, g.29596.CDS.4902, g.29596.CDS.909, g.29596.CDS.942, g.29596.CDS.977, g.29596.CDS.269